Reactions with no subsystem in Saccharomyces cerevisiae S288C (part 56 of 128)
Subsystem of modelSCE_Humantransferin (edkerk/pcSecYeastSpecies), a genome-scale metabolic model of Saccharomyces cerevisiae S288C. It holds 21260 reactions and 874 genes.

- YOR085W -> YOR085W_mature in the Golgi. YOR085W Mature, no gene assigned.
- 3 H2O + 3 ATP + YOR103C -> 3 H+ + 3 phosphate + 3 ADP + YOR103C_misf in the endoplasmic reticulum. YOR103C ERAD misfold sec Kar2p complex, no gene assigned.
- YOR103C_misf -> YOR103C_misf_G1 in the endoplasmic reticulum. YOR103C_ERAD2B, no gene assigned.
- YOR103C_misf_G1 -> YOR103C_misf_G2 in the endoplasmic reticulum. YOR103C_ER no real function3, no gene assigned.
- YOR103C_misf_G2 -> YOR103C_misf_G3 in the endoplasmic reticulum. YOR103C_ER no real function4, no gene assigned.
- YOR103C_misf_G3 -> YOR103C_misf_G4 in the endoplasmic reticulum. YOR103C_GPImisfoldII, no gene assigned.
- YOR103C_misf_G4 -> YOR103C_misf_G5 in the endoplasmic reticulum. YOR103C sec Cue1p Ubc6p Ubc7p Hrd1p Hrd3p Der1p complex, no gene assigned.
- YOR103C_misf_G4 -> YOR103C_misf_G5 in the endoplasmic reticulum. YOR103C_ERADM2_sec_Cue1p_Ubc6p_Ubc7p_Doa10p_complex, no gene assigned.
- YOR103C_misf -> YOR103C_misf2 in the endoplasmic reticulum. YOR103C_cycle_accumulation, no gene assigned.
- 30 H2O + 30 ATP + YOR103C_misf2 -> 30 H+ + 30 phosphate + 30 ADP + YOR103C_misfolding_acc in the endoplasmic reticulum. YOR103C cycle accumulation sec acc kar2p complex, no gene assigned.
- YOR103C_misf_G6 -> YOR103C_misfolding in the cytoplasm. YOR103C ERAD sec Dsk2p Rad23p Uba1p complex, no gene assigned.
- YOR103C_misfolding -> YOR103C_subunit in the cytoplasm. YOR103C_degradation_misfolding_c, no gene assigned.
- 169 H2O + 169 ATP + YOR103C_subunit -> 169 H+ + 169 phosphate + 3 L-glutamate + 3 L-methionine + 11 L-alanine + 5 L-glutamine + 169 ADP + 3 L-aspartate + 4 L-glycine + 4 L-arginine + 6 L-asparagine + 8 L-serine + 5 L-cysteine + 2 L-histidine + 12 L-isoleucine + 5 L-proline + 8 L-threonine + 2 L-tyrosine + 16 L-leucine + 9 L-lysine + 17 L-phenylalanine + 8 L-valine in the cytoplasm. r_YOR103C_subunit_degradation, no gene assigned.
- H2O + GTP + YOR103C -> H+ + phosphate + GDP + YOR103C_COP_coated in the endoplasmic reticulum. YOR103C_COPII_TransM_ERGL1B_sec_Sec12p_Sar1p_Sec23p_Sec24p_Bet1p_Bos1p_complex Pre budding complex forming for soluble proteins, no gene assigned.
- YOR103C -> YOR103C_mature in the Golgi. YOR103C Mature, no gene assigned.
- YOR103C_mature -> YOR103C_folding in the endoplasmic reticulum. YOR103C_mature_GLER3_final demand, no gene assigned.
- 7 H2O + 7 ATP + YOR106W -> 7 H+ + 7 phosphate + 7 ADP + YOR106W_misf in the endoplasmic reticulum. YOR106W ERAD misfold sec Kar2p complex, no gene assigned.
- YOR106W_misf -> YOR106W_misf_G1 in the endoplasmic reticulum. YOR106W_ERAD2B, no gene assigned.
- YOR106W_misf_G1 -> YOR106W_misf_G2 in the endoplasmic reticulum. YOR106W_ER no real function3, no gene assigned.
- YOR106W_misf_G2 -> YOR106W_misf_G3 in the endoplasmic reticulum. YOR106W_ER no real function4, no gene assigned.
- YOR106W_misf_G3 -> YOR106W_misf_G4 in the endoplasmic reticulum. YOR106W_GPImisfoldII, no gene assigned.
- YOR106W_misf_G4 -> YOR106W_misf_G5 in the endoplasmic reticulum. YOR106W_Survaliancecplx formation of misfoled protein_Yos9p_Hrd3p_Hrd1p_Usa1p_Der1p, no gene assigned.
- YOR106W_misf -> YOR106W_misf2 in the endoplasmic reticulum. YOR106W_cycle_accumulation, no gene assigned.
- 70 H2O + 70 ATP + YOR106W_misf2 -> 70 H+ + 70 phosphate + 70 ADP + YOR106W_misfolding_acc in the endoplasmic reticulum. YOR106W cycle accumulation sec acc kar2p complex, no gene assigned.
- YOR106W_misf_G6 -> YOR106W_misfolding in the cytoplasm. YOR106W ERAD sec Dsk2p Rad23p Uba1p complex, no gene assigned.
- YOR106W_misfolding -> YOR106W_subunit in the cytoplasm. YOR106W_degradation_misfolding_c, no gene assigned.
- 367 H2O + 367 ATP + YOR106W_subunit -> 367 H+ + 367 phosphate + 26 L-glutamate + 4 L-methionine + 9 L-alanine + 35 L-glutamine + 367 ADP + 11 L-aspartate + 10 L-glycine + 13 L-arginine + 16 L-asparagine + 26 L-serine + 4 L-cysteine + 10 L-histidine + 23 L-isoleucine + 8 L-proline + 16 L-threonine + 4 L-tyrosine + 25 L-leucine + 22 L-lysine + 8 L-phenylalanine + 14 L-valine in the cytoplasm. r_YOR106W_subunit_degradation, no gene assigned.
- H2O + GTP + YOR106W -> H+ + phosphate + GDP + YOR106W_COP_coated in the endoplasmic reticulum. YOR106W_COPII_TransM_ERGL1B_sec_Sec12p_Sar1p_Sec23p_Sec24p_Bet1p_Bos1p_complex Pre budding complex forming for soluble proteins, no gene assigned.
- YOR106W -> YOR106W_mature in the Golgi. YOR106W Mature, no gene assigned.
- 7 H2O + 7 ATP + YOR115C -> 7 H+ + 7 phosphate + 7 ADP + YOR115C_misf in the endoplasmic reticulum. YOR115C ERAD misfold sec Kar2p complex, no gene assigned.
- YOR115C_misf -> YOR115C_misf_G1 in the endoplasmic reticulum. YOR115C_ERAD2B, no gene assigned.
- YOR115C_misf_G1 -> YOR115C_misf_G2 in the endoplasmic reticulum. YOR115C_ER no real function3, no gene assigned.
- YOR115C_misf_G2 -> YOR115C_misf_G3 in the endoplasmic reticulum. YOR115C_ER no real function4, no gene assigned.
- YOR115C_misf_G3 -> YOR115C_misf_G4 in the endoplasmic reticulum. YOR115C_GPImisfoldII, no gene assigned.
- YOR115C_misf_G4 -> YOR115C_misf_G5 in the endoplasmic reticulum. YOR115C_Survaliancecplx formation of misfoled protein_Yos9p_Hrd3p_Hrd1p_Usa1p_Der1p, no gene assigned.
- YOR115C_misf -> YOR115C_misf2 in the endoplasmic reticulum. YOR115C_cycle_accumulation, no gene assigned.
- 70 H2O + 70 ATP + YOR115C_misf2 -> 70 H+ + 70 phosphate + 70 ADP + YOR115C_misfolding_acc in the endoplasmic reticulum. YOR115C cycle accumulation sec acc kar2p complex, no gene assigned.
- YOR115C_misf_G6 -> YOR115C_misfolding in the cytoplasm. YOR115C ERAD sec Dsk2p Rad23p Uba1p complex, no gene assigned.
- YOR115C_misfolding -> YOR115C_subunit in the cytoplasm. YOR115C_degradation_misfolding_c, no gene assigned.
- 348 H2O + 348 ATP + YOR115C_subunit -> 348 H+ + 348 phosphate + 22 L-glutamate + 10 L-methionine + 7 L-alanine + 17 L-glutamine + 348 ADP + 12 L-aspartate + 13 L-glycine + 12 L-arginine + 17 L-asparagine + 24 L-serine + 2 L-cysteine + 8 L-histidine + 24 L-isoleucine + 13 L-proline + 9 L-threonine + L-tryptophan + 7 L-tyrosine + 27 L-leucine + 17 L-lysine + 12 L-phenylalanine + 15 L-valine in the cytoplasm. r_YOR115C_subunit_degradation, no gene assigned.
- H2O + GTP + YOR115C -> H+ + phosphate + GDP + YOR115C_COP_coated in the endoplasmic reticulum. YOR115C_s_COPII_normal_ERGL1A_sec_Sec12p_Sar1p_Sec23p_Sec24p_Erv29p_Bet1p_Bos1p_complex Pre budding complex forming for soluble proteins, no gene assigned.
- YOR115C -> YOR115C_mature in the Golgi. YOR115C Mature, no gene assigned.
- YOR115C_mature -> YOR115C_folding in the Golgi. YOR115C mature transportFromGolgiToOthercompartment, no gene assigned.
- 17 H2O + 17 ATP + YOR254C -> 17 H+ + 17 phosphate + 17 ADP + YOR254C_misf in the endoplasmic reticulum. YOR254C ERAD misfold sec Kar2p complex, no gene assigned.
- YOR254C_misf -> YOR254C_misf_G1 in the endoplasmic reticulum. YOR254C_ERAD2B, no gene assigned.
- YOR254C_misf_G1 -> YOR254C_misf_G2 in the endoplasmic reticulum. YOR254C_ER no real function3, no gene assigned.
- YOR254C_misf_G2 -> YOR254C_misf_G3 in the endoplasmic reticulum. YOR254C_ER no real function4, no gene assigned.
- YOR254C_misf_G3 -> YOR254C_misf_G4 in the endoplasmic reticulum. YOR254C_GPImisfoldII, no gene assigned.
- YOR254C_misf_G4 -> YOR254C_misf_G5 in the endoplasmic reticulum. YOR254C sec Cue1p Ubc6p Ubc7p Hrd1p Hrd3p Der1p complex, no gene assigned.
- YOR254C_misf_G4 -> YOR254C_misf_G5 in the endoplasmic reticulum. YOR254C_ERADM2_sec_Cue1p_Ubc6p_Ubc7p_Doa10p_complex, no gene assigned.
- YOR254C_misf -> YOR254C_misf2 in the endoplasmic reticulum. YOR254C_cycle_accumulation, no gene assigned.
- 170 H2O + 170 ATP + YOR254C_misf2 -> 170 H+ + 170 phosphate + 170 ADP + YOR254C_misfolding_acc in the endoplasmic reticulum. YOR254C cycle accumulation sec acc kar2p complex, no gene assigned.
- YOR254C_misf_G6 -> YOR254C_misfolding in the cytoplasm. YOR254C ERAD sec Dsk2p Rad23p Uba1p complex, no gene assigned.
- YOR254C_misfolding -> YOR254C_subunit in the cytoplasm. YOR254C_degradation_misfolding_c, no gene assigned.
- 834 H2O + 834 ATP + YOR254C_subunit -> 834 H+ + 834 phosphate + 41 L-glutamate + 9 L-methionine + 33 L-alanine + 24 L-glutamine + 834 ADP + 54 L-aspartate + 27 L-glycine + 23 L-arginine + 30 L-asparagine + 47 L-serine + 7 L-cysteine + 13 L-histidine + 50 L-isoleucine + 34 L-proline + 40 L-threonine + 7 L-tryptophan + 19 L-tyrosine + 62 L-leucine + 52 L-lysine + 34 L-phenylalanine + 37 L-valine in the cytoplasm. r_YOR254C_subunit_degradation, no gene assigned.
- H2O + GTP + YOR254C -> H+ + phosphate + GDP + YOR254C_COP_coated in the endoplasmic reticulum. YOR254C_COPII_TransM_ERGL1B_sec_Sec12p_Sar1p_Sec23p_Sec24p_Bet1p_Bos1p_complex Pre budding complex forming for soluble proteins, no gene assigned.
- YOR254C -> YOR254C_mature in the Golgi. YOR254C Mature, no gene assigned.
- 5 H2O + 5 ATP + YPL010W -> 5 H+ + 5 phosphate + 5 ADP + YPL010W_misf in the endoplasmic reticulum. YPL010W ERAD misfold sec Kar2p complex, no gene assigned.
- YPL010W_misf -> YPL010W_misf_G1 in the endoplasmic reticulum. YPL010W_ERAD2B, no gene assigned.
- YPL010W_misf_G1 -> YPL010W_misf_G2 in the endoplasmic reticulum. YPL010W_ER no real function3, no gene assigned.
- YPL010W_misf_G2 -> YPL010W_misf_G3 in the endoplasmic reticulum. YPL010W_ER no real function4, no gene assigned.
- YPL010W_misf_G3 -> YPL010W_misf_G4 in the endoplasmic reticulum. YPL010W_GPImisfoldII, no gene assigned.
- YPL010W_misf_G4 -> YPL010W_misf_G5 in the endoplasmic reticulum. YPL010W_Survaliancecplx formation of misfoled protein_Yos9p_Hrd3p_Hrd1p_Usa1p_Der1p, no gene assigned.
- YPL010W_misf -> YPL010W_misf2 in the endoplasmic reticulum. YPL010W_cycle_accumulation, no gene assigned.
- 50 H2O + 50 ATP + YPL010W_misf2 -> 50 H+ + 50 phosphate + 50 ADP + YPL010W_misfolding_acc in the endoplasmic reticulum. YPL010W cycle accumulation sec acc kar2p complex, no gene assigned.
- YPL010W_misf_G6 -> YPL010W_misfolding in the cytoplasm. YPL010W ERAD sec Dsk2p Rad23p Uba1p complex, no gene assigned.
- YPL010W_misfolding -> YPL010W_subunit in the cytoplasm. YPL010W_degradation_misfolding_c, no gene assigned.
- 245 H2O + 245 ATP + YPL010W_subunit -> 245 H+ + 245 phosphate + 15 L-glutamate + 5 L-methionine + 10 L-alanine + 15 L-glutamine + 245 ADP + 13 L-aspartate + 10 L-glycine + 6 L-arginine + 8 L-asparagine + 13 L-serine + 4 L-histidine + 15 L-isoleucine + 5 L-proline + 7 L-threonine + L-tryptophan + 9 L-tyrosine + 24 L-leucine + 14 L-lysine + 7 L-phenylalanine + 9 L-valine in the cytoplasm. r_YPL010W_subunit_degradation, no gene assigned.
- H2O + GTP + YPL010W -> H+ + phosphate + GDP + YPL010W_COP_coated in the endoplasmic reticulum. YPL010W_s_COPII_normal_ERGL1A_sec_Sec12p_Sar1p_Sec23p_Sec24p_Erv29p_Bet1p_Bos1p_complex Pre budding complex forming for soluble proteins, no gene assigned.
- YPL010W -> YPL010W_mature in the Golgi. YPL010W Mature, no gene assigned.
- YPL010W_mature -> YPL010W_folding in the Golgi. YPL010W mature transportFromGolgiToOthercompartment, no gene assigned.
- 10 H2O + 10 ATP + YPL050C -> 10 H+ + 10 phosphate + 10 ADP + YPL050C_misf in the endoplasmic reticulum. YPL050C ERAD misfold sec Kar2p complex, no gene assigned.
- YPL050C_misf -> YPL050C_misf_G1 in the endoplasmic reticulum. YPL050C_ERAD2B, no gene assigned.
- YPL050C_misf_G1 -> YPL050C_misf_G2 in the endoplasmic reticulum. YPL050C_ER no real function3, no gene assigned.
- YPL050C_misf_G2 -> YPL050C_misf_G3 in the endoplasmic reticulum. YPL050C_ER no real function4, no gene assigned.
- YPL050C_misf_G3 -> YPL050C_misf_G4 in the endoplasmic reticulum. YPL050C_GPImisfoldII, no gene assigned.
- YPL050C_misf_G4 -> YPL050C_misf_G5 in the endoplasmic reticulum. YPL050C sec Cue1p Ubc6p Ubc7p Hrd1p Hrd3p Der1p complex, no gene assigned.
- YPL050C_misf_G4 -> YPL050C_misf_G5 in the endoplasmic reticulum. YPL050C_ERADM2_sec_Cue1p_Ubc6p_Ubc7p_Doa10p_complex, no gene assigned.
- YPL050C_misf -> YPL050C_misf2 in the endoplasmic reticulum. YPL050C_cycle_accumulation, no gene assigned.
- 100 H2O + 100 ATP + YPL050C_misf2 -> 100 H+ + 100 phosphate + 100 ADP + YPL050C_misfolding_acc in the endoplasmic reticulum. YPL050C cycle accumulation sec acc kar2p complex, no gene assigned.
- YPL050C_misf_G6 -> YPL050C_misfolding in the cytoplasm. YPL050C ERAD sec Dsk2p Rad23p Uba1p complex, no gene assigned.
- YPL050C_misfolding -> YPL050C_subunit in the cytoplasm. YPL050C_degradation_misfolding_c, no gene assigned.
- 486 H2O + 486 ATP + YPL050C_subunit -> 486 H+ + 486 phosphate + 29 L-glutamate + 11 L-methionine + 27 L-alanine + 18 L-glutamine + 486 ADP + 21 L-aspartate + 19 L-glycine + 14 L-arginine + 19 L-asparagine + 16 L-serine + L-cysteine + 16 L-histidine + 28 L-isoleucine + 16 L-proline + 19 L-threonine + 6 L-tryptophan + 18 L-tyrosine + 36 L-leucine + 28 L-lysine + 20 L-phenylalanine + 13 L-valine in the cytoplasm. r_YPL050C_subunit_degradation, no gene assigned.
- H2O + GTP + YPL050C -> H+ + phosphate + GDP + YPL050C_COP_coated in the endoplasmic reticulum. YPL050C_COPII_TransM_ERGL1B_sec_Sec12p_Sar1p_Sec23p_Sec24p_Bet1p_Bos1p_complex Pre budding complex forming for soluble proteins, no gene assigned.
- YPL050C -> YPL050C_mature in the Golgi. YPL050C Mature, no gene assigned.
- 55 H2O + 55 ATP + YPL085W -> 55 H+ + 55 phosphate + 55 ADP + YPL085W_misf in the endoplasmic reticulum. YPL085W ERAD misfold sec Kar2p complex, no gene assigned.
- YPL085W_misf -> YPL085W_misf_G1 in the endoplasmic reticulum. YPL085W_ERAD2B, no gene assigned.
- YPL085W_misf_G1 -> YPL085W_misf_G2 in the endoplasmic reticulum. YPL085W_ER no real function3, no gene assigned.
- YPL085W_misf_G2 -> YPL085W_misf_G3 in the endoplasmic reticulum. YPL085W_ER no real function4, no gene assigned.
- YPL085W_misf_G3 -> YPL085W_misf_G4 in the endoplasmic reticulum. YPL085W_GPImisfoldII, no gene assigned.
- YPL085W_misf_G4 -> YPL085W_misf_G5 in the endoplasmic reticulum. YPL085W_Survaliancecplx formation of misfoled protein_Yos9p_Hrd3p_Hrd1p_Usa1p_Der1p, no gene assigned.
- YPL085W_misf -> YPL085W_misf2 in the endoplasmic reticulum. YPL085W_cycle_accumulation, no gene assigned.
- 550 H2O + 550 ATP + YPL085W_misf2 -> 550 H+ + 550 phosphate + 550 ADP + YPL085W_misfolding_acc in the endoplasmic reticulum. YPL085W cycle accumulation sec acc kar2p complex, no gene assigned.
- YPL085W_misf_G6 -> YPL085W_misfolding in the cytoplasm. YPL085W ERAD sec Dsk2p Rad23p Uba1p complex, no gene assigned.
- YPL085W_misfolding -> YPL085W_subunit in the cytoplasm. YPL085W_degradation_misfolding_c, no gene assigned.
- 2853 H2O + 2853 ATP + YPL085W_subunit -> 2853 H+ + 2853 phosphate + 158 L-glutamate + 35 L-methionine + 141 L-alanine + 113 L-glutamine + 2853 ADP + 135 L-aspartate + 95 L-glycine + 58 L-arginine + 168 L-asparagine + 249 L-serine + 3 L-cysteine + 48 L-histidine + 116 L-isoleucine + 175 L-proline + 141 L-threonine + 16 L-tryptophan + 54 L-tyrosine + 155 L-leucine + 162 L-lysine + 59 L-phenylalanine + 115 L-valine in the cytoplasm. r_YPL085W_subunit_degradation, no gene assigned.
- H2O + GTP + YPL085W -> H+ + phosphate + GDP + YPL085W_COP_coated in the endoplasmic reticulum. YPL085W_s_COPII_normal_ERGL1A_sec_Sec12p_Sar1p_Sec23p_Sec24p_Erv29p_Bet1p_Bos1p_complex Pre budding complex forming for soluble proteins, no gene assigned.
- YPL085W -> YPL085W_mature in the Golgi. YPL085W Mature, no gene assigned.
- 7 H2O + 7 ATP + YPL094C -> 7 H+ + 7 phosphate + 7 ADP + YPL094C_misf in the endoplasmic reticulum. YPL094C ERAD misfold sec Kar2p complex, no gene assigned.
- YPL094C_misf -> YPL094C_misf_G1 in the endoplasmic reticulum. YPL094C_ERAD2B, no gene assigned.
- YPL094C_misf_G1 -> YPL094C_misf_G2 in the endoplasmic reticulum. YPL094C_ER no real function3, no gene assigned.
- YPL094C_misf_G2 -> YPL094C_misf_G3 in the endoplasmic reticulum. YPL094C_ER no real function4, no gene assigned.
- YPL094C_misf_G3 -> YPL094C_misf_G4 in the endoplasmic reticulum. YPL094C_GPImisfoldII, no gene assigned.
- YPL094C_misf_G4 -> YPL094C_misf_G5 in the endoplasmic reticulum. YPL094C sec Cue1p Ubc6p Ubc7p Hrd1p Hrd3p Der1p complex, no gene assigned.
- YPL094C_misf_G4 -> YPL094C_misf_G5 in the endoplasmic reticulum. YPL094C_ERADM2_sec_Cue1p_Ubc6p_Ubc7p_Doa10p_complex, no gene assigned.
- YPL094C_misf -> YPL094C_misf2 in the endoplasmic reticulum. YPL094C_cycle_accumulation, no gene assigned.
- 70 H2O + 70 ATP + YPL094C_misf2 -> 70 H+ + 70 phosphate + 70 ADP + YPL094C_misfolding_acc in the endoplasmic reticulum. YPL094C cycle accumulation sec acc kar2p complex, no gene assigned.
- YPL094C_misf_G6 -> YPL094C_misfolding in the cytoplasm. YPL094C ERAD sec Dsk2p Rad23p Uba1p complex, no gene assigned.
- YPL094C_misfolding -> YPL094C_subunit in the cytoplasm. YPL094C_degradation_misfolding_c, no gene assigned.
- 356 H2O + 356 ATP + YPL094C_subunit -> 356 H+ + 356 phosphate + 16 L-glutamate + 6 L-methionine + 21 L-alanine + 12 L-glutamine + 356 ADP + 8 L-aspartate + 17 L-glycine + 14 L-arginine + 12 L-asparagine + 19 L-serine + 3 L-cysteine + 5 L-histidine + 19 L-isoleucine + 12 L-proline + 6 L-threonine + 3 L-tryptophan + 15 L-tyrosine + 26 L-leucine + 29 L-lysine + 15 L-phenylalanine + 17 L-valine in the cytoplasm. r_YPL094C_subunit_degradation, no gene assigned.
- H2O + GTP + YPL094C -> H+ + phosphate + GDP + YPL094C_COP_coated in the endoplasmic reticulum. YPL094C_COPII_TransM_ERGL1B_sec_Sec12p_Sar1p_Sec23p_Sec24p_Bet1p_Bos1p_complex Pre budding complex forming for soluble proteins, no gene assigned.
- YPL094C -> YPL094C_mature in the Golgi. YPL094C Mature, no gene assigned.
- 16 H2O + 16 ATP + YPL210C -> 16 H+ + 16 phosphate + 16 ADP + YPL210C_misf in the endoplasmic reticulum. YPL210C ERAD misfold sec Kar2p complex, no gene assigned.
- YPL210C_misf -> YPL210C_misf_G1 in the endoplasmic reticulum. YPL210C_ERAD2B, no gene assigned.
- YPL210C_misf_G1 -> YPL210C_misf_G2 in the endoplasmic reticulum. YPL210C_ER no real function3, no gene assigned.
- YPL210C_misf_G2 -> YPL210C_misf_G3 in the endoplasmic reticulum. YPL210C_ER no real function4, no gene assigned.
- YPL210C_misf_G3 -> YPL210C_misf_G4 in the endoplasmic reticulum. YPL210C_GPImisfoldII, no gene assigned.
- YPL210C_misf_G4 -> YPL210C_misf_G5 in the endoplasmic reticulum. YPL210C_Survaliancecplx formation of misfoled protein_Yos9p_Hrd3p_Hrd1p_Usa1p_Der1p, no gene assigned.
- YPL210C_misf -> YPL210C_misf2 in the endoplasmic reticulum. YPL210C_cycle_accumulation, no gene assigned.
- 160 H2O + 160 ATP + YPL210C_misf2 -> 160 H+ + 160 phosphate + 160 ADP + YPL210C_misfolding_acc in the endoplasmic reticulum. YPL210C cycle accumulation sec acc kar2p complex, no gene assigned.
- YPL210C_misf_G6 -> YPL210C_misfolding in the cytoplasm. YPL210C ERAD sec Dsk2p Rad23p Uba1p complex, no gene assigned.
- YPL210C_misfolding -> YPL210C_subunit in the cytoplasm. YPL210C_degradation_misfolding_c, no gene assigned.
- 804 H2O + 804 ATP + YPL210C_subunit -> 804 H+ + 804 phosphate + 38 L-glutamate + 8 L-methionine + 28 L-alanine + 35 L-glutamine + 804 ADP + 35 L-aspartate + 27 L-glycine + 27 L-arginine + 37 L-asparagine + 48 L-serine + 7 L-cysteine + 11 L-histidine + 38 L-isoleucine + 14 L-proline + 28 L-threonine + 5 L-tryptophan + 20 L-tyrosine + 79 L-leucine + 75 L-lysine + 26 L-phenylalanine + 34 L-valine in the cytoplasm. r_YPL210C_subunit_degradation, no gene assigned.
- H2O + GTP + YPL210C -> H+ + phosphate + GDP + YPL210C_COP_coated in the endoplasmic reticulum. YPL210C_s_COPII_normal_ERGL1A_sec_Sec12p_Sar1p_Sec23p_Sec24p_Erv29p_Bet1p_Bos1p_complex Pre budding complex forming for soluble proteins, no gene assigned.
- YPL210C -> YPL210C_mature in the Golgi. YPL210C Mature, no gene assigned.
- YPL210C_mature -> YPL210C_folding in the endoplasmic reticulum. YPL210C_mature_GLER3_final demand, no gene assigned.
- 5 H2O + 5 ATP + YPL218W -> 5 H+ + 5 phosphate + 5 ADP + YPL218W_misf in the endoplasmic reticulum. YPL218W ERAD misfold sec Kar2p complex, no gene assigned.
- YPL218W_misf -> YPL218W_misf_G1 in the endoplasmic reticulum. YPL218W_ERAD2B, no gene assigned.
- YPL218W_misf_G1 -> YPL218W_misf_G2 in the endoplasmic reticulum. YPL218W_ER no real function3, no gene assigned.
- YPL218W_misf_G2 -> YPL218W_misf_G3 in the endoplasmic reticulum. YPL218W_ER no real function4, no gene assigned.
- YPL218W_misf_G3 -> YPL218W_misf_G4 in the endoplasmic reticulum. YPL218W_GPImisfoldII, no gene assigned.
- YPL218W_misf_G4 -> YPL218W_misf_G5 in the endoplasmic reticulum. YPL218W_Survaliancecplx formation of misfoled protein_Yos9p_Hrd3p_Hrd1p_Usa1p_Der1p, no gene assigned.
- YPL218W_misf -> YPL218W_misf2 in the endoplasmic reticulum. YPL218W_cycle_accumulation, no gene assigned.
- 50 H2O + 50 ATP + YPL218W_misf2 -> 50 H+ + 50 phosphate + 50 ADP + YPL218W_misfolding_acc in the endoplasmic reticulum. YPL218W cycle accumulation sec acc kar2p complex, no gene assigned.
- YPL218W_misf_G6 -> YPL218W_misfolding in the cytoplasm. YPL218W ERAD sec Dsk2p Rad23p Uba1p complex, no gene assigned.
- YPL218W_misfolding -> YPL218W_subunit in the cytoplasm. YPL218W_degradation_misfolding_c, no gene assigned.
- 219 H2O + 219 ATP + YPL218W_subunit -> 219 H+ + 219 phosphate + 12 L-glutamate + 4 L-methionine + 14 L-alanine + 6 L-glutamine + 219 ADP + 10 L-aspartate + 12 L-glycine + 9 L-arginine + 9 L-asparagine + 6 L-serine + L-cysteine + 4 L-histidine + 9 L-isoleucine + 7 L-proline + 9 L-threonine + 3 L-tryptophan + 3 L-tyrosine + 23 L-leucine + 8 L-lysine + 10 L-phenylalanine + 11 L-valine in the cytoplasm. r_YPL218W_subunit_degradation, no gene assigned.
- H2O + GTP + YPL218W -> H+ + phosphate + GDP + YPL218W_COP_coated in the endoplasmic reticulum. YPL218W_s_COPII_normal_ERGL1A_sec_Sec12p_Sar1p_Sec23p_Sec24p_Erv29p_Bet1p_Bos1p_complex Pre budding complex forming for soluble proteins, no gene assigned.
- YPL218W -> YPL218W_mature in the Golgi. YPL218W Mature, no gene assigned.
- YPL243W_peptide -> YPL243W_folding in the nucleus. YPL243W folding into n, no gene assigned.
- YPL243W_folding -> YPL243W_misfolding in the nucleus. YPL243W Misfolding, no gene assigned.
- YPL243W_misfolding -> YPL243W_subunit in the nucleus. YPL243W Misfolding, no gene assigned.
- 21 H2O + 21 ATP + YPR029C -> 21 H+ + 21 phosphate + 21 ADP + YPR029C_misf in the endoplasmic reticulum. YPR029C ERAD misfold sec Kar2p complex, no gene assigned.
- YPR029C_misf -> YPR029C_misf_G1 in the endoplasmic reticulum. YPR029C_ERAD2B, no gene assigned.
- YPR029C_misf_G1 -> YPR029C_misf_G2 in the endoplasmic reticulum. YPR029C_ER no real function3, no gene assigned.
- YPR029C_misf_G2 -> YPR029C_misf_G3 in the endoplasmic reticulum. YPR029C_ER no real function4, no gene assigned.
- YPR029C_misf_G3 -> YPR029C_misf_G4 in the endoplasmic reticulum. YPR029C_GPImisfoldII, no gene assigned.
- YPR029C_misf_G4 -> YPR029C_misf_G5 in the endoplasmic reticulum. YPR029C_Survaliancecplx formation of misfoled protein_Yos9p_Hrd3p_Hrd1p_Usa1p_Der1p, no gene assigned.
- YPR029C_misf -> YPR029C_misf2 in the endoplasmic reticulum. YPR029C_cycle_accumulation, no gene assigned.
- 210 H2O + 210 ATP + YPR029C_misf2 -> 210 H+ + 210 phosphate + 210 ADP + YPR029C_misfolding_acc in the endoplasmic reticulum. YPR029C cycle accumulation sec acc kar2p complex, no gene assigned.
- YPR029C_misf_G6 -> YPR029C_misfolding in the cytoplasm. YPR029C ERAD sec Dsk2p Rad23p Uba1p complex, no gene assigned.
- YPR029C_misfolding -> YPR029C_subunit in the cytoplasm. YPR029C_degradation_misfolding_c, no gene assigned.
- 1081 H2O + 1081 ATP + YPR029C_subunit -> 1081 H+ + 1081 phosphate + 50 L-glutamate + 9 L-methionine + 42 L-alanine + 29 L-glutamine + 1081 ADP + 64 L-aspartate + 33 L-glycine + 24 L-arginine + 58 L-asparagine + 75 L-serine + 9 L-cysteine + 15 L-histidine + 76 L-isoleucine + 18 L-proline + 44 L-threonine + 3 L-tryptophan + 24 L-tyrosine + 124 L-leucine + 67 L-lysine + 32 L-phenylalanine + 37 L-valine in the cytoplasm. r_YPR029C_subunit_degradation, no gene assigned.
- H2O + GTP + YPR029C -> H+ + phosphate + GDP + YPR029C_COP_coated in the endoplasmic reticulum. YPR029C_s_COPII_normal_ERGL1A_sec_Sec12p_Sar1p_Sec23p_Sec24p_Erv29p_Bet1p_Bos1p_complex Pre budding complex forming for soluble proteins, no gene assigned.
- YPR029C -> YPR029C_mature in the Golgi. YPR029C Mature, no gene assigned.
- YPR029C_mature -> YPR029C_folding in the Golgi. YPR029C mature transportFromGolgiToOthercompartment, no gene assigned.
- 4.925 H2O + 4.925 ATP + YPR037C -> 4.925 H+ + 4.925 phosphate + 4.925 ADP + YPR037C_Kar2ATPcplx in the endoplasmic reticulum. YPR037C_DSB_PDI_BIP_NEFS_complex Formation of folding complex with Kar2ATP and disulfide bond formation, no gene assigned.
- YPR037C_DSB_misf_G6 -> YPR037C_misfolding in the cytoplasm. YPR037C DSB ERAD sec Dsk2p Rad23p Uba1p complex, no gene assigned.
- YPR037C_misfolding -> YPR037C_subunit in the cytoplasm. YPR037C_degradation_misfolding_c, no gene assigned.
- 227 H2O + 227 ATP + YPR037C_subunit -> 227 H+ + 227 phosphate + 17 L-glutamate + 5 L-methionine + 14 L-alanine + 4 L-glutamine + 227 ADP + 11 L-aspartate + 11 L-glycine + 6 L-arginine + 4 L-asparagine + 11 L-serine + 6 L-cysteine + 6 L-histidine + 10 L-isoleucine + 7 L-proline + 8 L-threonine + 3 L-tryptophan + 8 L-tyrosine + 14 L-leucine + 18 L-lysine + 6 L-phenylalanine + 7 L-valine in the cytoplasm. r_YPR037C_subunit_degradation, no gene assigned.
- YPR037C_DSB -> YPR037C_DSB_mature in the Golgi. YPR037C_DSB Mature, no gene assigned.
- 11 H2O + 11 ATP + YPR173C -> 11 H+ + 11 phosphate + 11 ADP + YPR173C_misf in the endoplasmic reticulum. YPR173C ERAD misfold sec Kar2p complex, no gene assigned.
- YPR173C_misf -> YPR173C_misf_G1 in the endoplasmic reticulum. YPR173C_ERAD2B, no gene assigned.
- YPR173C_misf_G1 -> YPR173C_misf_G2 in the endoplasmic reticulum. YPR173C_ER no real function3, no gene assigned.
- YPR173C_misf_G2 -> YPR173C_misf_G3 in the endoplasmic reticulum. YPR173C_ER no real function4, no gene assigned.
- YPR173C_misf_G3 -> YPR173C_misf_G4 in the endoplasmic reticulum. YPR173C_GPImisfoldII, no gene assigned.
- YPR173C_misf_G4 -> YPR173C_misf_G5 in the endoplasmic reticulum. YPR173C_Survaliancecplx formation of misfoled protein_Yos9p_Hrd3p_Hrd1p_Usa1p_Der1p, no gene assigned.
- YPR173C_misf -> YPR173C_misf2 in the endoplasmic reticulum. YPR173C_cycle_accumulation, no gene assigned.
- 110 H2O + 110 ATP + YPR173C_misf2 -> 110 H+ + 110 phosphate + 110 ADP + YPR173C_misfolding_acc in the endoplasmic reticulum. YPR173C cycle accumulation sec acc kar2p complex, no gene assigned.
- YPR173C_misf_G6 -> YPR173C_misfolding in the cytoplasm. YPR173C ERAD sec Dsk2p Rad23p Uba1p complex, no gene assigned.
- YPR173C_misfolding -> YPR173C_subunit in the cytoplasm. YPR173C_degradation_misfolding_c, no gene assigned.
- 568 H2O + 568 ATP + YPR173C_subunit -> 568 H+ + 568 phosphate + 40 L-glutamate + 10 L-methionine + 36 L-alanine + 13 L-glutamine + 568 ADP + 30 L-aspartate + 34 L-glycine + 19 L-arginine + 18 L-asparagine + 32 L-serine + 2 L-cysteine + 3 L-histidine + 23 L-isoleucine + 18 L-proline + 29 L-threonine + 4 L-tryptophan + 12 L-tyrosine + 41 L-leucine + 39 L-lysine + 14 L-phenylalanine + 21 L-valine in the cytoplasm. r_YPR173C_subunit_degradation, no gene assigned.
- H2O + GTP + YPR173C -> H+ + phosphate + GDP + YPR173C_COP_coated in the endoplasmic reticulum. YPR173C_s_COPII_normal_ERGL1A_sec_Sec12p_Sar1p_Sec23p_Sec24p_Erv29p_Bet1p_Bos1p_complex Pre budding complex forming for soluble proteins, no gene assigned.
- YPR173C -> YPR173C_mature in the Golgi. YPR173C Mature, no gene assigned.
- 32 H2O + 32 ATP + YAL007C_sp -> 32 H+ + 32 phosphate + L-methionine + 4 L-alanine + 32 ADP + L-asparagine + 3 L-serine + 4 L-isoleucine + L-proline + L-threonine + 4 L-leucine + L-lysine + 2 L-phenylalanine + 3 L-valine in the cytoplasm. r_YAL007C_SP_degradation, no gene assigned.
- 28 H2O + 28 ATP + YAR002C_A_sp -> 28 H+ + 28 phosphate + L-methionine + 3 L-alanine + 2 L-glutamine + 28 ADP + L-serine + 2 L-cysteine + L-proline + 2 L-threonine + 6 L-leucine + L-phenylalanine + 3 L-valine in the cytoplasm. r_YAR002C_A_SP_degradation, no gene assigned.
- 27 H2O + 27 ATP + YBR015C_sp -> 27 H+ + 27 phosphate + L-methionine + 27 ADP + L-arginine + L-serine + L-cysteine + 2 L-isoleucine + 2 L-threonine + 6 L-leucine + 3 L-lysine + 3 L-phenylalanine + L-valine in the cytoplasm. r_YBR015C_SP_degradation, no gene assigned.
- 27 H2O + 27 ATP + YBR171W_sp -> 27 H+ + 27 phosphate + 5 L-glutamate + L-methionine + 27 ADP + L-glycine + 3 L-asparagine + 2 L-serine + L-proline + 3 L-threonine + L-lysine + 4 L-phenylalanine in the cytoplasm. r_YBR171W_SP_degradation, no gene assigned.
- 27 H2O + 27 ATP + YBR201W_sp -> 27 H+ + 27 phosphate + L-methionine + L-alanine + 27 ADP + 2 L-aspartate + L-glycine + L-arginine + L-asparagine + 3 L-isoleucine + L-proline + 2 L-threonine + L-tryptophan + 5 L-leucine + 2 L-valine in the cytoplasm. r_YBR201W_SP_degradation, no gene assigned.
- 27 H2O + 27 ATP + YCR017C_sp -> 27 H+ + 27 phosphate + L-methionine + 3 L-alanine + 27 ADP + L-glycine + L-asparagine + L-serine + L-cysteine + L-histidine + 6 L-isoleucine + L-proline + L-threonine + L-leucine + L-lysine + 2 L-phenylalanine in the cytoplasm. r_YCR017C_SP_degradation, no gene assigned.
- 27 H2O + 27 ATP + YCR044C_sp -> 27 H+ + 27 phosphate + L-methionine + L-alanine + 27 ADP + L-glycine + L-arginine + L-serine + 2 L-cysteine + L-histidine + L-proline + 2 L-threonine + 4 L-leucine + L-phenylalanine + 5 L-valine in the cytoplasm. r_YCR044C_SP_degradation, no gene assigned.
- 27 H2O + 27 ATP + YCR067C_sp -> 27 H+ + 27 phosphate + L-methionine + 2 L-alanine + 27 ADP + L-aspartate + 3 L-glycine + 3 L-asparagine + 2 L-serine + 2 L-isoleucine + L-proline + 3 L-tyrosine + L-lysine + L-phenylalanine + L-valine in the cytoplasm. r_YCR067C_SP_degradation, no gene assigned.
- 189 H2O + 189 ATP + YDL092W_subunit -> 189 H+ + 189 phosphate + 9 L-glutamate + 4 L-methionine + 7 L-alanine + 4 L-glutamine + 189 ADP + 7 L-aspartate + 8 L-glycine + 5 L-arginine + 8 L-asparagine + 17 L-serine + 2 L-cysteine + 4 L-histidine + 6 L-isoleucine + 5 L-proline + 9 L-threonine + L-tryptophan + 4 L-tyrosine + 9 L-leucine + 23 L-lysine + 6 L-phenylalanine + 9 L-valine in the cytoplasm. r_YDL092W_subunit_degradation, no gene assigned.
- 27 H2O + 27 ATP + YDL232W_sp -> 27 H+ + 27 phosphate + L-glutamate + 3 L-methionine + L-alanine + L-glutamine + 27 ADP + L-aspartate + L-glycine + L-asparagine + 2 L-serine + 3 L-isoleucine + 2 L-threonine + 3 L-leucine + L-phenylalanine + L-valine in the cytoplasm. r_YDL232W_SP_degradation, no gene assigned.
- 27 H2O + 27 ATP + YDR057W_sp -> 27 H+ + 27 phosphate + L-methionine + 4 L-alanine + L-glutamine + 27 ADP + L-glycine + 4 L-serine + 4 L-isoleucine + L-proline + L-tyrosine + 3 L-leucine + L-lysine in the cytoplasm. r_YDR057W_SP_degradation, no gene assigned.
- 27 H2O + 27 ATP + YDR245W_sp -> 27 H+ + 27 phosphate + 2 L-glutamate + L-methionine + L-glutamine + 27 ADP + 2 L-aspartate + 2 L-asparagine + 4 L-serine + L-histidine + L-isoleucine + 2 L-proline + 2 L-tyrosine + 2 L-leucine + L-valine in the cytoplasm. r_YDR245W_SP_degradation, no gene assigned.
- 27 H2O + 27 ATP + YDR292C_sp -> 27 H+ + 27 phosphate + L-methionine + L-alanine + 4 L-glutamine + 27 ADP + L-aspartate + L-glycine + L-asparagine + L-cysteine + L-proline + L-threonine + 2 L-tyrosine + 3 L-leucine + 2 L-phenylalanine + 2 L-valine in the cytoplasm. r_YDR292C_SP_degradation, no gene assigned.
- 28 H2O + 28 ATP + YDR331W_sp -> 28 H+ + 28 phosphate + 2 L-methionine + 2 L-alanine + 28 ADP + L-glycine + L-arginine + L-serine + L-histidine + 2 L-isoleucine + 2 L-proline + L-tyrosine + 8 L-leucine + L-phenylalanine in the cytoplasm. r_YDR331W_SP_degradation, no gene assigned.
- 27 H2O + 27 ATP + YDR434W_sp -> 27 H+ + 27 phosphate + L-methionine + 2 L-alanine + 27 ADP + L-glycine + L-arginine + 2 L-asparagine + L-serine + L-cysteine + L-isoleucine + L-tryptophan + L-tyrosine + 3 L-leucine + L-lysine + 3 L-phenylalanine + 2 L-valine in the cytoplasm. r_YDR434W_SP_degradation, no gene assigned.
- 26 H2O + 26 ATP + YEL002C_sp -> 26 H+ + 26 phosphate + L-methionine + L-alanine + L-glutamine + 26 ADP + L-aspartate + L-glycine + L-arginine + L-asparagine + L-cysteine + 2 L-isoleucine + L-threonine + L-tryptophan + 2 L-leucine + 4 L-phenylalanine + 2 L-valine in the cytoplasm. r_YEL002C_SP_degradation, no gene assigned.
- 27 H2O + 27 ATP + YEL036C_sp -> 27 H+ + 27 phosphate + L-methionine + L-alanine + 27 ADP + L-glycine + L-arginine + 3 L-asparagine + 2 L-serine + L-isoleucine + L-proline + 3 L-threonine + L-tyrosine + 2 L-leucine + 2 L-lysine + L-phenylalanine + L-valine in the cytoplasm. r_YEL036C_SP_degradation, no gene assigned.
- 27 H2O + 27 ATP + YER001W_sp -> 27 H+ + 27 phosphate + L-methionine + L-alanine + L-glutamine + 27 ADP + 4 L-arginine + L-asparagine + 2 L-serine + L-cysteine + 3 L-isoleucine + L-proline + L-threonine + 4 L-leucine + L-phenylalanine in the cytoplasm. r_YER001W_SP_degradation, no gene assigned.
- 27 H2O + 27 ATP + YGL020C_sp -> 27 H+ + 27 phosphate + L-methionine + 4 L-alanine + L-glutamine + 27 ADP + L-histidine + 2 L-isoleucine + 2 L-threonine + L-tryptophan + L-tyrosine + L-leucine + L-lysine + 3 L-phenylalanine + 3 L-valine in the cytoplasm. r_YGL020C_SP_degradation, no gene assigned.
- 26 H2O + 26 ATP + YGL200C_sp -> 26 H+ + 26 phosphate + L-methionine + 5 L-alanine + 26 ADP + 3 L-serine + L-cysteine + L-isoleucine + L-threonine + L-leucine + L-lysine + 5 L-phenylalanine + L-valine in the cytoplasm. r_YGL200C_SP_degradation, no gene assigned.
- 27 H2O + 27 ATP + YGL226C_A_sp -> 27 H+ + 27 phosphate + 2 L-glutamate + L-methionine + 2 L-glutamine + 27 ADP + 3 L-serine + 2 L-histidine + L-isoleucine + L-proline + L-threonine + 2 L-tyrosine + L-leucine + 2 L-lysine + 3 L-phenylalanine in the cytoplasm. r_YGL226C_A_SP_degradation, no gene assigned.
- 24 H2O + 24 ATP + YHR188C_sp -> 24 H+ + 24 phosphate + 2 L-methionine + 2 L-alanine + 24 ADP + 2 L-glycine + L-isoleucine + 2 L-threonine + L-tyrosine + 6 L-leucine + 2 L-phenylalanine + L-valine in the cytoplasm. r_YHR188C_SP_degradation, no gene assigned.
- 26 H2O + 26 ATP + YHR204W_sp -> 26 H+ + 26 phosphate + L-methionine + 2 L-alanine + 26 ADP + L-aspartate + 3 L-cysteine + 2 L-histidine + L-tryptophan + 7 L-leucine + 3 L-valine in the cytoplasm. r_YHR204W_SP_degradation, no gene assigned.
- 27 H2O + 27 ATP + YIL016W_sp -> 27 H+ + 27 phosphate + L-glutamate + 2 L-methionine + L-alanine + 27 ADP + L-asparagine + 5 L-serine + 2 L-histidine + 3 L-threonine + L-tryptophan + L-tyrosine + L-leucine + 3 L-lysine in the cytoplasm. r_YIL016W_SP_degradation, no gene assigned.
- 27 H2O + 27 ATP + YIL039W_sp -> 27 H+ + 27 phosphate + L-methionine + 4 L-alanine + 27 ADP + L-arginine + L-asparagine + L-cysteine + L-isoleucine + 2 L-threonine + L-tyrosine + 2 L-leucine + 2 L-lysine + 3 L-phenylalanine + 2 L-valine in the cytoplasm. r_YIL039W_SP_degradation, no gene assigned.
- 27 H2O + 27 ATP + YIR022W_sp -> 27 H+ + 27 phosphate + L-glutamate + L-methionine + 2 L-alanine + L-glutamine + 27 ADP + L-arginine + 2 L-asparagine + L-serine + L-cysteine + L-tyrosine + 5 L-leucine + L-lysine + 3 L-phenylalanine + L-valine in the cytoplasm. r_YIR022W_SP_degradation, no gene assigned.
- 28 H2O + 28 ATP + YJL002C_sp -> 28 H+ + 28 phosphate + L-methionine + L-alanine + L-glutamine + 28 ADP + L-glycine + L-arginine + L-asparagine + 3 L-serine + L-cysteine + L-isoleucine + 2 L-tryptophan + 2 L-leucine + 4 L-phenylalanine + 3 L-valine in the cytoplasm. r_YJL002C_SP_degradation, no gene assigned.
- 54 H2O + 54 ATP + YJL034W_sp -> 54 H+ + 54 phosphate + L-methionine + 2 L-alanine + L-glutamine + 54 ADP + 2 L-glycine + 2 L-arginine + 3 L-asparagine + 5 L-serine + L-histidine + L-isoleucine + 2 L-proline + L-tyrosine + 9 L-leucine + L-lysine + 4 L-phenylalanine + 7 L-valine in the cytoplasm. r_YJL034W_SP_degradation, no gene assigned.
- 27 H2O + 27 ATP + YJL183W_sp -> 27 H+ + 27 phosphate + L-methionine + L-alanine + L-glutamine + 27 ADP + 2 L-glycine + 2 L-arginine + 4 L-serine + L-isoleucine + L-proline + 2 L-threonine + L-tryptophan + L-tyrosine + 3 L-lysine + L-valine in the cytoplasm. r_YJL183W_SP_degradation, no gene assigned.
- 37 H2O + 37 ATP + YJL186W_sp -> 37 H+ + 37 phosphate + L-methionine + L-alanine + L-glutamine + 37 ADP + 2 L-arginine + L-asparagine + 2 L-serine + L-cysteine + L-histidine + 4 L-isoleucine + 5 L-leucine + 3 L-lysine + 2 L-phenylalanine + 5 L-valine in the cytoplasm. r_YJL186W_SP_degradation, no gene assigned.
- 27 H2O + 27 ATP + YJR010C_A_sp -> 27 H+ + 27 phosphate + L-glutamate + L-methionine + 3 L-glutamine + 27 ADP + 2 L-aspartate + L-arginine + 2 L-serine + 2 L-isoleucine + 2 L-proline + 2 L-leucine + L-lysine + 2 L-phenylalanine + 2 L-valine in the cytoplasm. r_YJR010C_A_SP_degradation, no gene assigned.
- 27 H2O + 27 ATP + YJR075W_sp -> 27 H+ + 27 phosphate + 2 L-methionine + 4 L-alanine + 27 ADP + 3 L-arginine + 2 L-serine + 3 L-isoleucine + 2 L-threonine + L-leucine + 2 L-lysine + 2 L-phenylalanine in the cytoplasm. r_YJR075W_SP_degradation, no gene assigned.
- 26 H2O + 26 ATP + YKL073W_sp -> 26 H+ + 26 phosphate + L-methionine + 3 L-alanine + 26 ADP + L-glycine + 2 L-arginine + L-asparagine + L-serine + L-isoleucine + L-threonine + 5 L-leucine + 2 L-phenylalanine + 2 L-valine in the cytoplasm. r_YKL073W_SP_degradation, no gene assigned.
- 217 H2O + 217 ATP + YKL122C_subunit -> 217 H+ + 217 phosphate + 5 L-glutamate + 2 L-methionine + 10 L-alanine + 6 L-glutamine + 217 ADP + 6 L-aspartate + 7 L-glycine + 5 L-arginine + 16 L-asparagine + 19 L-serine + 2 L-histidine + 11 L-isoleucine + 8 L-proline + 13 L-threonine + 3 L-tyrosine + 9 L-leucine + 32 L-lysine + 4 L-phenylalanine + 10 L-valine in the cytoplasm. r_YKL122C_subunit_degradation, no gene assigned.
- 27 H2O + 27 ATP + YKL154W_sp -> 27 H+ + 27 phosphate + L-methionine + 2 L-alanine + 27 ADP + L-glycine + L-asparagine + L-serine + L-cysteine + 5 L-isoleucine + 3 L-threonine + 5 L-leucine + L-valine in the cytoplasm. r_YKL154W_SP_degradation, no gene assigned.